AGORA2 Escherichia coli KTE85: Tetrahydrobiopterin metabolism
Organism: Escherichia coli KTE85
3 reactions and 2 genes.

1. 6, 7-Dihydropteridine Reductase, EC 1.5.1.34
   6,7-dihydrobiopterin + H+ + NADH => NAD+ + 5,6,7,8-tetrahydrobiopterin  (cytosol)
   Genes: WGO_RS21260

2. GTP Cyclohydrolase I, EC 3.5.4.16
   GTP + H2O => 7,8-dihydroneopterin 3-triphosphate(4-) + Formate + H+  (cytosol)
   Genes: 1169364.3.2283_1.peg

3. NADPH:6, 7-Dihydropteridine Oxidoreductase Ec:1.5.1.34
   6,7-dihydrobiopterin + H+ + NADPH => NADP+ + 5,6,7,8-tetrahydrobiopterin  (cytosol)
   Genes: WGO_RS21260